One subsystem of NT5072 (franciscozorrilla/melanie_screen_GEMs), a genome-scale metabolic model of an organism or community that the file does not name: 24 reactions and 26 genes.
The model file names no subsystems; reactions are grouped by the subsystem or pathway that their identifiers have in BiGG, VMH, KEGG or MetaCyc, so a group may be only a fragment of its pathway.

1. Phosphoribosylaminoimidazole carboxylase (mutase rxn), EC 5.4.99.18
   5-amino-1-(5-phospho-D-ribosyl)imidazole-4-carboxylate ⇌ 5-phosphoribosyl-5-carboxyaminoimidazole  (cytosol)
   Genes: NZ_JVGP01000022_1_36 or NZ_JVGP01000035_1_22

2. Aspartate carbamoyltransferase, EC 2.1.3.2
   L-Aspartate + Carbamoyl phosphate → N-Carbamoyl-L-aspartate + H+ + Phosphate  (cytosol)
   Genes: NZ_JVGP01000013_1_22

3. Dihydroorotase, EC 3.5.2.3
   (S)-Dihydroorotate + H2O ⇌ N-Carbamoyl-L-aspartate + H+  (cytosol)
   Genes: NZ_JVGP01000037_1_187

4. CTP synthase (glutamine), EC 6.3.4.2
   ATP + L-Glutamine + H2O + UTP → ADP + CTP + L-Glutamate + 2 H+ + Phosphate  (cytosol)
   Genes: NZ_JVGP01000014_1_2

5. Dihydoorotic acid dehydrogenase  irreversible, EC 1.3.99.11
   (S)-Dihydroorotate + O2 → Hydrogen peroxide + Orotate  (cytosol)
   Genes: NZ_JVGP01000008_1_21 or (NZ_JVGP01000037_1_194 and NZ_JVGP01000037_1_195)

6. Orotate phosphoribosyltransferase, EC 2.4.2.10
   Orotidine 5'-phosphate + Diphosphate ⇌ Orotate + 5-Phospho-alpha-D-ribose 1-diphosphate  (cytosol)
   Genes: NZ_JVGP01000037_1_192

7. Glutamine phosphoribosyldiphosphate amidotransferase, EC 2.4.2.14
   L-Glutamine + H2O + 5-Phospho-alpha-D-ribose 1-diphosphate → L-Glutamate + Diphosphate + 5-Phospho-beta-D-ribosylamine  (cytosol)
   Genes: NZ_JVGP01000035_1_14

8. Phosphoribosylglycinamide synthase, EC 6.3.4.13
   ATP + Glycine + 5-Phospho-beta-D-ribosylamine ⇌ ADP + N1-(5-Phospho-D-ribosyl)glycinamide + H+ + Phosphate  (cytosol)
   Genes: NZ_JVGP01000035_1_21

9. Phosphoribosylglycinamide formyltransferase, EC 2.1.2.2
   10-Formyltetrahydrofolate + N1-(5-Phospho-D-ribosyl)glycinamide ⇌ N2-Formyl-N1-(5-phospho-D-ribosyl)glycinamide + H+ + 5,6,7,8-Tetrahydrofolate  (cytosol)
   Genes: NZ_JVGP01000035_1_16

10. Phosphoribosylformylglycinamidine synthase, EC 6.3.5.3
   ATP + N2-Formyl-N1-(5-phospho-D-ribosyl)glycinamide + L-Glutamine + H2O → ADP + 2-(Formamido)-N1-(5-phospho-D-ribosyl)acetamidine + L-Glutamate + H+ + Phosphate  (cytosol)
   Genes: NZ_JVGP01000035_1_13

11. Phosphoribosylaminoimidazole synthase, EC 6.3.3.1
   ATP + 2-(Formamido)-N1-(5-phospho-D-ribosyl)acetamidine → ADP + 5-amino-1-(5-phospho-D-ribosyl)imidazole + 2 H+ + Phosphate  (cytosol)
   Genes: NZ_JVGP01000035_1_15

12. Phosphoribosylaminoimidazole carboxylase, EC 6.3.4.18
   5-amino-1-(5-phospho-D-ribosyl)imidazole + ATP + Bicarbonate → 5-phosphoribosyl-5-carboxyaminoimidazole + ADP + H+ + Phosphate  (cytosol)
   Genes: NZ_JVGP01000022_1_36 or NZ_JVGP01000035_1_23

13. Phosphoribosylaminoimidazolecarboxamide formyltransferase, EC 2.1.2.3
   10-Formyltetrahydrofolate + 5-Amino-1-(5-Phospho-D-ribosyl)imidazole-4-carboxamide ⇌ 5-Formamido-1-(5-phospho-D-ribosyl)imidazole-4-carboxamide + 5,6,7,8-Tetrahydrofolate  (cytosol)
   Genes: NZ_JVGP01000035_1_17

14. Orotidine-5'-phosphate decarboxylase, EC 4.1.1.23
   H+ + Orotidine 5'-phosphate → CO2 + UMP  (cytosol)
   Genes: NZ_JVGP01000037_1_193

15. Phosphoribosylaminoimidazolesuccinocarboxamide synthase, EC 6.3.2.6
   5-amino-1-(5-phospho-D-ribosyl)imidazole-4-carboxylate + L-Aspartate + ATP → (S)-2-[5-Amino-1-(5-phospho-D-ribosyl)imidazole-4-carboxamido]succinate + ADP + H+ + Phosphate  (cytosol)
   Genes: NZ_JVGP01000035_1_12

16. Adenylosuccinate lyase, EC 4.3.2.2
   (S)-2-[5-Amino-1-(5-phospho-D-ribosyl)imidazole-4-carboxamido]succinate ⇌ 5-Amino-1-(5-Phospho-D-ribosyl)imidazole-4-carboxamide + Fumarate  (cytosol)
   Genes: NZ_JVGP01000035_1_28

17. Adenylsuccinate lyase, EC 4.3.2.2
   N6-(1,2-Dicarboxyethyl)-AMP ⇌ AMP + Fumarate  (cytosol)
   Genes: NZ_JVGP01000035_1_28

18. Fumarate dependent DHORD, EC 1.3.98.1
   (S)-Dihydroorotate + Fumarate → Orotate + Succinate  (cytosol)
   Genes: NZ_JVGP01000008_1_21

19. Adenylosuccinate synthase, EC 6.3.4.4
   L-Aspartate + GTP + IMP → N6-(1,2-Dicarboxyethyl)-AMP + GDP + 2 H+ + Phosphate  (cytosol)
   Genes: NZ_JVGP01000003_1_20

20. Guanylate kinase  GMPdATP, EC 2.7.4.8
   DATP + GMP ⇌ DADP + GDP  (cytosol)
   Genes: NZ_JVGP01000005_1_18

21. GMP reductase, EC 1.7.1.7
   GMP + 2 H+ + NADPH → IMP + NADP+ + Ammonium  (cytosol)
   Genes: NZ_JVGP01000037_1_131

22. IMP dehydrogenase, EC 1.1.1.205
   H2O + IMP + NAD+ → H+ + NADH + Xanthosine 5'-phosphate  (cytosol)
   Genes: NZ_JVGP01000013_1_123 or NZ_JVGP01000019_1_93

23. GMP synthase, EC 6.3.5.2
   ATP + Ammonium + Xanthosine 5'-phosphate → AMP + GMP + 2 H+ + Diphosphate  (cytosol)
   Genes: NZ_JVGP01000037_1_201

24. GMP synthase, EC 6.3.5.2
   ATP + L-Glutamine + H2O + Xanthosine 5'-phosphate → AMP + L-Glutamate + GMP + 2 H+ + Diphosphate  (cytosol)
   Genes: NZ_JVGP01000037_1_116 or NZ_JVGP01000037_1_201

Genes: NZ_JVGP01000035_1_28, NZ_JVGP01000003_1_20, NZ_JVGP01000035_1_17, NZ_JVGP01000022_1_36, NZ_JVGP01000035_1_23, NZ_JVGP01000035_1_22, NZ_JVGP01000013_1_22, NZ_JVGP01000014_1_2, NZ_JVGP01000008_1_21, NZ_JVGP01000037_1_194, NZ_JVGP01000037_1_195, NZ_JVGP01000037_1_187, NZ_JVGP01000035_1_16, NZ_JVGP01000005_1_18, NZ_JVGP01000035_1_14, NZ_JVGP01000037_1_131, NZ_JVGP01000037_1_201, NZ_JVGP01000037_1_116, NZ_JVGP01000013_1_123, NZ_JVGP01000019_1_93, NZ_JVGP01000037_1_193, NZ_JVGP01000037_1_192, NZ_JVGP01000035_1_21, NZ_JVGP01000035_1_15, NZ_JVGP01000035_1_12, NZ_JVGP01000035_1_13

Subsystem: Purine and Pyrimidine Biosynthesis